Organism: Homo sapiens

## Associated metabolites
PC(14:0/20:4(5Z,7E,11Z,14Z)-OH(9)); PC(14:0/20:4(5Z,8Z,10E,14Z)-OH(12S)); PC(14:0/20:4(5Z,8Z,11Z,13E)+=O(15)); PC(14:0/20:4(5Z,8Z,11Z,13E)-OH(15S)); PC(14:0/20:4(5Z,8Z,11Z,14Z)-OH(16R)); PC(14:0/20:4(5Z,8Z,11Z,14Z)-OH(17)); PC(14:0/20:4(5Z,8Z,11Z,14Z)-OH(18R)); PC(14:0/20:4(5Z,8Z,11Z,14Z)-OH(19S)); PC(14:0/20:4(5Z,8Z,11Z,14Z)-OH(20)); PC(14:0/20:4(6E,8Z,11Z,13E)-2OH(5S,15S)); PC(14:0/20:4(6E,8Z,11Z,14Z)+=O(5)); PC(14:0/20:4(6E,8Z,11Z,14Z)-OH(5S)); PC(14:0/20:4(6Z,8E,10E,14Z)-2OH(5S,12R)); PC(14:0/20:4(7E,9E,11Z,13E)-3OH(5S,6R,15S)); PC(14:0/20:4(8Z,11Z,14Z,17Z)-2OH(5S,6R)); PC(14:0/20:5(5Z,8Z,10E,14Z,17Z)-OH(12)); PC(14:0/20:5(5Z,8Z,11Z,14Z,16E)-OH(18)); PC(14:0/20:5(5Z,8Z,11Z,14Z,16E)-OH(18R)); PC(14:0/20:5(6E,8Z,11Z,14Z,17Z)-OH(5)); PC(14:0/20:5(7Z,9Z,11E,13E,17Z)-3OH(5,6,15)); PC(14:0/22:5(4Z,7Z,10Z,13Z,19Z)-O(16,17)); PC(14:0/22:6(4Z,7Z,10Z,12E,16Z,19Z)-OH(14)); PC(14:0/22:6(4Z,7Z,10Z,13E,15E,19Z)-OH(17)); PC(14:0/22:6(4Z,7Z,11E,13Z,15E,19Z)-2OH(10S,17)); PC(14:0/22:6(4Z,8Z,10Z,13Z,16Z,19Z)-OH(7)); PC(14:0/22:6(5Z,7Z,10Z,13Z,16Z,19Z)-OH(4)); PC(14:0/22:6(5Z,8E,10Z,13Z,15E,19Z)-2OH(7S, 17S)); PC(14:0/5-iso PGF2VI); PC(14:0/6 keto-PGF1alpha); PC(14:0/LTE4); PC(14:0/PGD1); PC(14:0/PGD2); PC(14:0/PGE1); PC(14:0/PGE2); PC(14:0/PGF1alpha); PC(14:0/PGF2alpha); PC(14:0/PGJ2); PC(14:0/TXB2); PC(14:1(9Z)/18:1(12Z)-2OH(9,10)); PC(14:1(9Z)/18:1(12Z)-O(9S,10R)); PC(14:1(9Z)/18:1(9Z)-O(12,13)); PC(14:1(9Z)/18:2(10E,12Z)+=O(9)); PC(14:1(9Z)/18:2(9Z,11E)+=O(13)); PC(14:1(9Z)/18:3(10,12,15)-OH(9)); PC(14:1(9Z)/18:3(9,11,15)-OH(13)); PC(14:1(9Z)/20:3(5Z,11Z,14Z)-O(8,9)); PC(14:1(9Z)/20:3(5Z,8Z,11Z)-O(14R,15S)); PC(14:1(9Z)/20:3(5Z,8Z,14Z)-O(11S,12R)); PC(14:1(9Z)/20:3(6,8,11)-OH(5)); PC(14:1(9Z)/20:3(8Z,11Z,14Z)-2OH(5,6)); PC(14:1(9Z)/20:3(8Z,11Z,14Z)-O(5,6)); PC(14:1(9Z)/20:4(5E,8Z,12Z,14Z)-OH(11R)); PC(14:1(9Z)/20:4(5Z,7E,11Z,14Z)-OH(9)); PC(14:1(9Z)/20:4(5Z,8Z,10E,14Z)-OH(12S)); PC(14:1(9Z)/20:4(5Z,8Z,11Z,13E)+=O(15)); PC(14:1(9Z)/20:4(5Z,8Z,11Z,13E)-OH(15S)); PC(14:1(9Z)/20:4(5Z,8Z,11Z,14Z)-OH(16R)); PC(14:1(9Z)/20:4(5Z,8Z,11Z,14Z)-OH(17)); PC(14:1(9Z)/20:4(5Z,8Z,11Z,14Z)-OH(18R)); PC(14:1(9Z)/20:4(5Z,8Z,11Z,14Z)-OH(19S)); PC(14:1(9Z)/20:4(5Z,8Z,11Z,14Z)-OH(20)); PC(14:1(9Z)/20:4(6E,8Z,11Z,13E)-2OH(5S,15S)); PC(14:1(9Z)/20:4(6E,8Z,11Z,14Z)+=O(5)); PC(14:1(9Z)/20:4(6E,8Z,11Z,14Z)-OH(5S)); PC(14:1(9Z)/20:4(6Z,8E,10E,14Z)-2OH(5S,12R)); PC(14:1(9Z)/20:4(7E,9E,11Z,13E)-3OH(5S,6R,15S)); PC(14:1(9Z)/20:4(8Z,11Z,14Z,17Z)-2OH(5S,6R)); PC(14:1(9Z)/20:5(5Z,8Z,10E,14Z,17Z)-OH(12)); PC(14:1(9Z)/20:5(5Z,8Z,11Z,14Z,16E)-OH(18)); PC(14:1(9Z)/20:5(5Z,8Z,11Z,14Z,16E)-OH(18R)); PC(14:1(9Z)/20:5(6E,8Z,11Z,14Z,17Z)-OH(5)); PC(14:1(9Z)/20:5(7Z,9Z,11E,13E,17Z)-3OH(5,6,15)); PC(14:1(9Z)/22:5(4Z,7Z,10Z,13Z,19Z)-O(16,17)); PC(14:1(9Z)/22:6(4Z,7Z,10Z,12E,16Z,19Z)-OH(14)); PC(14:1(9Z)/22:6(4Z,7Z,10Z,13E,15E,19Z)-OH(17)); PC(14:1(9Z)/22:6(4Z,7Z,11E,13Z,15E,19Z)-2OH(10S,17)); PC(14:1(9Z)/22:6(4Z,8Z,10Z,13Z,16Z,19Z)-OH(7)); PC(14:1(9Z)/22:6(5Z,7Z,10Z,13Z,16Z,19Z)-OH(4)); PC(14:1(9Z)/22:6(5Z,8E,10Z,13Z,15E,19Z)-2OH(7S, 17S)); PC(14:1(9Z)/5-iso PGF2VI); PC(14:1(9Z)/6 keto-PGF1alpha); PC(14:1(9Z)/LTE4); PC(14:1(9Z)/PGD1); PC(14:1(9Z)/PGD2); PC(14:1(9Z)/PGE1); PC(14:1(9Z)/PGE2); PC(14:1(9Z)/PGF1alpha); PC(14:1(9Z)/PGF2alpha); PC(14:1(9Z)/PGJ2); PC(14:1(9Z)/TXB2); PC(15:0/18:1(12Z)-2OH(9,10)); PC(15:0/18:1(12Z)-O(9S,10R)); PC(15:0/18:1(9Z)-O(12,13)); PC(15:0/18:2(10E,12Z)+=O(9)); PC(15:0/18:2(9Z,11E)+=O(13)); PC(15:0/18:3(10,12,15)-OH(9)); PC(15:0/18:3(9,11,15)-OH(13)); PC(15:0/20:3(5Z,11Z,14Z)-O(8,9)); PC(15:0/20:3(5Z,8Z,11Z)-O(14R,15S)); PC(15:0/20:3(5Z,8Z,14Z)-O(11S,12R)); PC(15:0/20:3(6,8,11)-OH(5)); PC(15:0/20:3(8Z,11Z,14Z)-2OH(5,6)); PC(15:0/20:3(8Z,11Z,14Z)-O(5,6)); PC(15:0/20:4(5E,8Z,12Z,14Z)-OH(11R)); PC(15:0/20:4(5Z,7E,11Z,14Z)-OH(9)); PC(15:0/20:4(5Z,8Z,10E,14Z)-OH(12S)); PC(15:0/20:4(5Z,8Z,11Z,13E)+=O(15)); PC(15:0/20:4(5Z,8Z,11Z,13E)-OH(15S)); PC(15:0/20:4(5Z,8Z,11Z,14Z)-OH(16R)); PC(15:0/20:4(5Z,8Z,11Z,14Z)-OH(17)); PC(15:0/20:4(5Z,8Z,11Z,14Z)-OH(18R)); PC(15:0/20:4(5Z,8Z,11Z,14Z)-OH(19S)); PC(15:0/20:4(5Z,8Z,11Z,14Z)-OH(20)); PC(15:0/20:4(6E,8Z,11Z,13E)-2OH(5S,15S)); PC(15:0/20:4(6E,8Z,11Z,14Z)+=O(5)); PC(15:0/20:4(6E,8Z,11Z,14Z)-OH(5S)); PC(15:0/20:4(6Z,8E,10E,14Z)-2OH(5S,12R)); PC(15:0/20:4(7E,9E,11Z,13E)-3OH(5S,6R,15S)); PC(15:0/20:4(8Z,11Z,14Z,17Z)-2OH(5S,6R)); PC(15:0/20:5(5Z,8Z,10E,14Z,17Z)-OH(12)); PC(15:0/20:5(5Z,8Z,11Z,14Z,16E)-OH(18)); PC(15:0/20:5(5Z,8Z,11Z,14Z,16E)-OH(18R)); PC(15:0/20:5(6E,8Z,11Z,14Z,17Z)-OH(5)); PC(15:0/20:5(7Z,9Z,11E,13E,17Z)-3OH(5,6,15)); PC(15:0/22:5(4Z,7Z,10Z,13Z,19Z)-O(16,17)); PC(15:0/22:6(4Z,7Z,10Z,12E,16Z,19Z)-OH(14)); PC(15:0/22:6(4Z,7Z,10Z,13E,15E,19Z)-OH(17)); PC(15:0/22:6(4Z,7Z,11E,13Z,15E,19Z)-2OH(10S,17)); PC(15:0/22:6(4Z,8Z,10Z,13Z,16Z,19Z)-OH(7)); PC(15:0/22:6(5Z,7Z,10Z,13Z,16Z,19Z)-OH(4)); PC(15:0/22:6(5Z,8E,10Z,13Z,15E,19Z)-2OH(7S, 17S)); PC(15:0/5-iso PGF2VI); PC(15:0/6 keto-PGF1alpha); PC(15:0/LTE4); PC(15:0/PGD1); PC(15:0/PGD2); PC(15:0/PGE1); PC(15:0/PGE2); PC(15:0/PGF1alpha); PC(15:0/PGF2alpha); PC(15:0/PGJ2); PC(15:0/TXB2); PC(16:0/18:1(12Z)-2OH(9,10)); PC(16:0/18:1(12Z)-O(9S,10R)); PC(16:0/18:1(9Z)-O(12,13)); PC(16:0/18:2(10E,12Z)+=O(9)); PC(16:0/18:2(9Z,11E)+=O(13)); PC(16:0/18:3(10,12,15)-OH(9)); PC(16:0/18:3(9,11,15)-OH(13)); PC(16:0/19:0); PC(16:0/20:3(5Z,11Z,14Z)-O(8,9)); PC(16:0/20:3(5Z,8Z,11Z)-O(14R,15S)); PC(16:0/20:3(5Z,8Z,14Z)-O(11S,12R)); PC(16:0/20:3(6,8,11)-OH(5)); PC(16:0/20:3(8Z,11Z,14Z)-2OH(5,6)); PC(16:0/20:3(8Z,11Z,14Z)-O(5,6)); PC(16:0/20:4(5E,8Z,12Z,14Z)-OH(11R)); PC(16:0/20:4(5Z,7E,11Z,14Z)-OH(9)); PC(16:0/20:4(5Z,8Z,10E,14Z)-OH(12S)); PC(16:0/20:4(5Z,8Z,11Z,13E)+=O(15)); PC(16:0/20:4(5Z,8Z,11Z,13E)-OH(15S)); PC(16:0/20:4(5Z,8Z,11Z,14Z)-OH(16R)); PC(16:0/20:4(5Z,8Z,11Z,14Z)-OH(17)); PC(16:0/20:4(5Z,8Z,11Z,14Z)-OH(18R)); PC(16:0/20:4(5Z,8Z,11Z,14Z)-OH(19S)); PC(16:0/20:4(5Z,8Z,11Z,14Z)-OH(20)); PC(16:0/20:4(6E,8Z,11Z,13E)-2OH(5S,15S)); PC(16:0/20:4(6E,8Z,11Z,14Z)+=O(5)); PC(16:0/20:4(6E,8Z,11Z,14Z)-OH(5S)); PC(16:0/20:4(6Z,8E,10E,14Z)-2OH(5S,12R)); PC(16:0/20:4(7E,9E,11Z,13E)-3OH(5S,6R,15S)); PC(16:0/20:4(8Z,11Z,14Z,17Z)-2OH(5S,6R)); PC(16:0/20:5(5Z,8Z,10E,14Z,17Z)-OH(12)); PC(16:0/20:5(5Z,8Z,11Z,14Z,16E)-OH(18)); PC(16:0/20:5(5Z,8Z,11Z,14Z,16E)-OH(18R)); PC(16:0/20:5(6E,8Z,11Z,14Z,17Z)-OH(5)); PC(16:0/20:5(7Z,9Z,11E,13E,17Z)-3OH(5,6,15)); PC(16:0/22:5(4Z,7Z,10Z,13Z,19Z)-O(16,17)); PC(16:0/22:6(4Z,7Z,10Z,12E,16Z,19Z)-OH(14)); PC(16:0/22:6(4Z,7Z,10Z,13E,15E,19Z)-OH(17)); PC(16:0/22:6(4Z,7Z,11E,13Z,15E,19Z)-2OH(10S,17)); PC(16:0/22:6(4Z,8Z,10Z,13Z,16Z,19Z)-OH(7)); PC(16:0/22:6(5Z,7Z,10Z,13Z,16Z,19Z)-OH(4)); PC(16:0/22:6(5Z,8E,10Z,13Z,15E,19Z)-2OH(7S, 17S)); PC(16:0/5-iso PGF2VI); PC(16:0/6 keto-PGF1alpha); PC(16:0/LTE4); PC(16:0/PGD1); PC(16:0/PGD2); PC(16:0/PGE1); PC(16:0/PGE2); PC(16:0/PGF1alpha); PC(16:0/PGF2alpha); PC(16:0/PGJ2); PC(16:0/TXB2); PC(16:0p/22:6); PC(16:1(9E)/0:0); PC(16:1(9Z)/17:0); PC(16:1(9Z)/18:1(12Z)-2OH(9,10)); PC(16:1(9Z)/18:1(12Z)-O(9S,10R)); PC(16:1(9Z)/18:1(9Z)-O(12,13)); PC(16:1(9Z)/18:2(10E,12Z)+=O(9)); PC(16:1(9Z)/18:2(9Z,11E)+=O(13)); PC(16:1(9Z)/18:3(10,12,15)-OH(9)); PC(16:1(9Z)/18:3(9,11,15)-OH(13)); PC(16:1(9Z)/20:3(5Z,11Z,14Z)-O(8,9)); PC(16:1(9Z)/20:3(5Z,8Z,11Z)-O(14R,15S)); PC(16:1(9Z)/20:3(5Z,8Z,14Z)-O(11S,12R)); PC(16:1(9Z)/20:3(6,8,11)-OH(5)); PC(16:1(9Z)/20:3(8Z,11Z,14Z)-2OH(5,6)); PC(16:1(9Z)/20:3(8Z,11Z,14Z)-O(5,6)); PC(16:1(9Z)/20:4(5E,8Z,12Z,14Z)-OH(11R)); PC(16:1(9Z)/20:4(5Z,7E,11Z,14Z)-OH(9)); PC(16:1(9Z)/20:4(5Z,8Z,10E,14Z)-OH(12S)); PC(16:1(9Z)/20:4(5Z,8Z,11Z,13E)+=O(15)); PC(16:1(9Z)/20:4(5Z,8Z,11Z,13E)-OH(15S)); PC(16:1(9Z)/20:4(5Z,8Z,11Z,14Z)-OH(16R)); PC(16:1(9Z)/20:4(5Z,8Z,11Z,14Z)-OH(17)); PC(16:1(9Z)/20:4(5Z,8Z,11Z,14Z)-OH(18R)); PC(16:1(9Z)/20:4(5Z,8Z,11Z,14Z)-OH(19S)); PC(16:1(9Z)/20:4(5Z,8Z,11Z,14Z)-OH(20)); PC(16:1(9Z)/20:4(6E,8Z,11Z,13E)-2OH(5S,15S)); PC(16:1(9Z)/20:4(6E,8Z,11Z,14Z)+=O(5)); PC(16:1(9Z)/20:4(6E,8Z,11Z,14Z)-OH(5S)); PC(16:1(9Z)/20:4(6Z,8E,10E,14Z)-2OH(5S,12R)); PC(16:1(9Z)/20:4(7E,9E,11Z,13E)-3OH(5S,6R,15S)); PC(16:1(9Z)/20:4(8Z,11Z,14Z,17Z)-2OH(5S,6R)); PC(16:1(9Z)/20:5(5Z,8Z,10E,14Z,17Z)-OH(12)); PC(16:1(9Z)/20:5(5Z,8Z,11Z,14Z,16E)-OH(18)); PC(16:1(9Z)/20:5(5Z,8Z,11Z,14Z,16E)-OH(18R)); PC(16:1(9Z)/20:5(6E,8Z,11Z,14Z,17Z)-OH(5)); PC(16:1(9Z)/20:5(7Z,9Z,11E,13E,17Z)-3OH(5,6,15)); PC(16:1(9Z)/22:5(4Z,7Z,10Z,13Z,19Z)-O(16,17)); PC(16:1(9Z)/22:6(4Z,7Z,10Z,12E,16Z,19Z)-OH(14)); PC(16:1(9Z)/22:6(4Z,7Z,10Z,13E,15E,19Z)-OH(17)); PC(16:1(9Z)/22:6(4Z,7Z,11E,13Z,15E,19Z)-2OH(10S,17)); PC(16:1(9Z)/22:6(4Z,8Z,10Z,13Z,16Z,19Z)-OH(7)); PC(16:1(9Z)/22:6(5Z,7Z,10Z,13Z,16Z,19Z)-OH(4)); PC(16:1(9Z)/22:6(5Z,8E,10Z,13Z,15E,19Z)-2OH(7S, 17S)); PC(16:1(9Z)/5-iso PGF2VI); PC(16:1(9Z)/6 keto-PGF1alpha); PC(16:1(9Z)/LTE4); PC(16:1(9Z)/PGD1); PC(16:1(9Z)/PGD2); PC(16:1(9Z)/PGE1); PC(16:1(9Z)/PGE2); PC(16:1(9Z)/PGF1alpha); PC(16:1(9Z)/PGF2alpha); PC(16:1(9Z)/PGJ2); PC(16:1(9Z)/TXB2); PC(17:0/18:1(12Z)-2OH(9,10)); PC(17:0/18:1(12Z)-O(9S,10R)); PC(17:0/18:1(9Z)-O(12,13)); PC(17:0/18:2(10E,12Z)+=O(9)); PC(17:0/18:2(9Z,11E)+=O(13)); PC(17:0/18:3(10,12,15)-OH(9)); PC(17:0/18:3(9,11,15)-OH(13)); PC(17:0/20:3(5Z,11Z,14Z)-O(8,9)); PC(17:0/20:3(5Z,8Z,11Z)-O(14R,15S)); PC(17:0/20:3(5Z,8Z,14Z)-O(11S,12R)); PC(17:0/20:3(6,8,11)-OH(5)); PC(17:0/20:3(8Z,11Z,14Z)-2OH(5,6)); PC(17:0/20:3(8Z,11Z,14Z)-O(5,6)); PC(17:0/20:4(5E,8Z,12Z,14Z)-OH(11R)); PC(17:0/20:4(5Z,7E,11Z,14Z)-OH(9)); PC(17:0/20:4(5Z,8Z,10E,14Z)-OH(12S)); PC(17:0/20:4(5Z,8Z,11Z,13E)+=O(15)); PC(17:0/20:4(5Z,8Z,11Z,13E)-OH(15S)); PC(17:0/20:4(5Z,8Z,11Z,14Z)-OH(16R)); PC(17:0/20:4(5Z,8Z,11Z,14Z)-OH(17)); PC(17:0/20:4(5Z,8Z,11Z,14Z)-OH(18R)); PC(17:0/20:4(5Z,8Z,11Z,14Z)-OH(19S)); PC(17:0/20:4(5Z,8Z,11Z,14Z)-OH(20)); PC(17:0/20:4(6E,8Z,11Z,13E)-2OH(5S,15S)); PC(17:0/20:4(6E,8Z,11Z,14Z)+=O(5)); PC(17:0/20:4(6E,8Z,11Z,14Z)-OH(5S)); PC(17:0/20:4(6Z,8E,10E,14Z)-2OH(5S,12R)); PC(17:0/20:4(7E,9E,11Z,13E)-3OH(5S,6R,15S)); PC(17:0/20:4(8Z,11Z,14Z,17Z)-2OH(5S,6R)); PC(17:0/20:5(5Z,8Z,10E,14Z,17Z)-OH(12)); PC(17:0/20:5(5Z,8Z,11Z,14Z,16E)-OH(18)); PC(17:0/20:5(5Z,8Z,11Z,14Z,16E)-OH(18R)); PC(17:0/20:5(6E,8Z,11Z,14Z,17Z)-OH(5)); PC(17:0/20:5(7Z,9Z,11E,13E,17Z)-3OH(5,6,15)); PC(17:0/22:5(4Z,7Z,10Z,13Z,19Z)-O(16,17)); PC(17:0/22:6(4Z,7Z,10Z,12E,16Z,19Z)-OH(14)); PC(17:0/22:6(4Z,7Z,10Z,13E,15E,19Z)-OH(17)); PC(17:0/22:6(4Z,7Z,10Z,13Z,16Z,19Z)); PC(17:0/22:6(4Z,7Z,11E,13Z,15E,19Z)-2OH(10S,17)); PC(17:0/22:6(4Z,8Z,10Z,13Z,16Z,19Z)-OH(7)); PC(17:0/22:6(5Z,7Z,10Z,13Z,16Z,19Z)-OH(4)); PC(17:0/22:6(5Z,8E,10Z,13Z,15E,19Z)-2OH(7S, 17S)); PC(17:0/5-iso PGF2VI); PC(17:0/6 keto-PGF1alpha); PC(17:0/LTE4); PC(17:0/PGD1); PC(17:0/PGD2); PC(17:0/PGE1); PC(17:0/PGE2); PC(17:0/PGF1alpha); PC(17:0/PGF2alpha); PC(17:0/PGJ2); PC(17:0/TXB2); PC(17:2(9Z,12Z)/0:0); PC(17:2(9Z,12Z)/22:4(7Z,10Z,13Z,16Z)); PC(18:0/18:1(12Z)-2OH(9,10)); PC(18:0/18:1(12Z)-O(9S,10R)); PC(18:0/18:1(9Z)-O(12,13)); PC(18:0/18:2(10E,12Z)+=O(9)); PC(18:0/18:2(9Z,11E)+=O(13)); PC(18:0/18:3(10,12,15)-OH(9)); PC(18:0/18:3(9,11,15)-OH(13)); PC(18:0/20:3(5Z,11Z,14Z)-O(8,9)); PC(18:0/20:3(5Z,8Z,11Z)-O(14R,15S)); PC(18:0/20:3(5Z,8Z,14Z)-O(11S,12R)); PC(18:0/20:3(6,8,11)-OH(5)); PC(18:0/20:3(8Z,11Z,14Z)-2OH(5,6)); PC(18:0/20:3(8Z,11Z,14Z)-O(5,6)); PC(18:0/20:4(5E,8Z,12Z,14Z)-OH(11R)); PC(18:0/20:4(5Z,7E,11Z,14Z)-OH(9)); PC(18:0/20:4(5Z,8Z,10E,14Z)-OH(12S)); PC(18:0/20:4(5Z,8Z,11Z,13E)+=O(15)); PC(18:0/20:4(5Z,8Z,11Z,13E)-OH(15S)); PC(18:0/20:4(5Z,8Z,11Z,14Z)-OH(16R)); PC(18:0/20:4(5Z,8Z,11Z,14Z)-OH(17)); PC(18:0/20:4(5Z,8Z,11Z,14Z)-OH(18R)); PC(18:0/20:4(5Z,8Z,11Z,14Z)-OH(19S)); PC(18:0/20:4(5Z,8Z,11Z,14Z)-OH(20)); PC(18:0/20:4(6E,8Z,11Z,13E)-2OH(5S,15S)); PC(18:0/20:4(6E,8Z,11Z,14Z)+=O(5)); PC(18:0/20:4(6E,8Z,11Z,14Z)-OH(5S)); PC(18:0/20:4(6Z,8E,10E,14Z)-2OH(5S,12R)); PC(18:0/20:4(7E,9E,11Z,13E)-3OH(5S,6R,15S)); PC(18:0/20:4(8Z,11Z,14Z,17Z)-2OH(5S,6R)); PC(18:0/20:5(5Z,8Z,10E,14Z,17Z)-OH(12)); PC(18:0/20:5(5Z,8Z,11Z,14Z,16E)-OH(18)); PC(18:0/20:5(5Z,8Z,11Z,14Z,16E)-OH(18R)); PC(18:0/20:5(6E,8Z,11Z,14Z,17Z)-OH(5)); PC(18:0/20:5(7Z,9Z,11E,13E,17Z)-3OH(5,6,15)); PC(18:0/22:5(4Z,7Z,10Z,13Z,19Z)-O(16,17)); PC(18:0/22:6(4Z,7Z,10Z,12E,16Z,19Z)-OH(14)); PC(18:0/22:6(4Z,7Z,10Z,13E,15E,19Z)-OH(17)); PC(18:0/22:6(4Z,7Z,11E,13Z,15E,19Z)-2OH(10S,17)); PC(18:0/22:6(4Z,8Z,10Z,13Z,16Z,19Z)-OH(7)); PC(18:0/22:6(5Z,7Z,10Z,13Z,16Z,19Z)-OH(4)); PC(18:0/22:6(5Z,8E,10Z,13Z,15E,19Z)-2OH(7S, 17S)); PC(18:0/5-iso PGF2VI); PC(18:0/6 keto-PGF1alpha); PC(18:0/LTE4); PC(18:0/PGD1); PC(18:0/PGD2); PC(18:0/PGE1); PC(18:0/PGE2); PC(18:0/PGF1alpha); PC(18:0/PGF2alpha); PC(18:0/PGJ2); PC(18:0/TXB2); PC(18:1(11Z)/18:1(12Z)-2OH(9,10)); PC(18:1(11Z)/18:1(12Z)-O(9S,10R)); PC(18:1(11Z)/18:1(9Z)-O(12,13)); PC(18:1(11Z)/18:2(10E,12Z)+=O(9)); PC(18:1(11Z)/18:2(9Z,11E)+=O(13)); PC(18:1(11Z)/18:3(10,12,15)-OH(9)); PC(18:1(11Z)/18:3(9,11,15)-OH(13)); PC(18:1(11Z)/20:3(5Z,11Z,14Z)-O(8,9)); PC(18:1(11Z)/20:3(5Z,8Z,11Z)-O(14R,15S)); PC(18:1(11Z)/20:3(5Z,8Z,14Z)-O(11S,12R)); PC(18:1(11Z)/20:3(6,8,11)-OH(5)); PC(18:1(11Z)/20:3(8Z,11Z,14Z)-2OH(5,6)); PC(18:1(11Z)/20:3(8Z,11Z,14Z)-O(5,6)); PC(18:1(11Z)/20:4(5E,8Z,12Z,14Z)-OH(11R)); PC(18:1(11Z)/20:4(5Z,7E,11Z,14Z)-OH(9)); PC(18:1(11Z)/20:4(5Z,8Z,10E,14Z)-OH(12S)); PC(18:1(11Z)/20:4(5Z,8Z,11Z,13E)+=O(15)); PC(18:1(11Z)/20:4(5Z,8Z,11Z,13E)-OH(15S)); PC(18:1(11Z)/20:4(5Z,8Z,11Z,14Z)-OH(16R)); PC(18:1(11Z)/20:4(5Z,8Z,11Z,14Z)-OH(17)); PC(18:1(11Z)/20:4(5Z,8Z,11Z,14Z)-OH(18R)); PC(18:1(11Z)/20:4(5Z,8Z,11Z,14Z)-OH(19S)); PC(18:1(11Z)/20:4(5Z,8Z,11Z,14Z)-OH(20)); PC(18:1(11Z)/20:4(6E,8Z,11Z,13E)-2OH(5S,15S)); PC(18:1(11Z)/20:4(6E,8Z,11Z,14Z)+=O(5)); PC(18:1(11Z)/20:4(6E,8Z,11Z,14Z)-OH(5S)); PC(18:1(11Z)/20:4(6Z,8E,10E,14Z)-2OH(5S,12R)); PC(18:1(11Z)/20:4(7E,9E,11Z,13E)-3OH(5S,6R,15S)); PC(18:1(11Z)/20:4(8Z,11Z,14Z,17Z)-2OH(5S,6R)); PC(18:1(11Z)/20:5(5Z,8Z,10E,14Z,17Z)-OH(12)); PC(18:1(11Z)/20:5(5Z,8Z,11Z,14Z,16E)-OH(18)); PC(18:1(11Z)/20:5(5Z,8Z,11Z,14Z,16E)-OH(18R)); PC(18:1(11Z)/20:5(6E,8Z,11Z,14Z,17Z)-OH(5)); PC(18:1(11Z)/20:5(7Z,9Z,11E,13E,17Z)-3OH(5,6,15)); PC(18:1(11Z)/22:5(4Z,7Z,10Z,13Z,19Z)-O(16,17)); PC(18:1(11Z)/22:6(4Z,7Z,10Z,12E,16Z,19Z)-OH(14)); PC(18:1(11Z)/22:6(4Z,7Z,10Z,13E,15E,19Z)-OH(17)); PC(18:1(11Z)/22:6(4Z,7Z,11E,13Z,15E,19Z)-2OH(10S,17)); PC(18:1(11Z)/22:6(4Z,8Z,10Z,13Z,16Z,19Z)-OH(7)); PC(18:1(11Z)/22:6(5Z,7Z,10Z,13Z,16Z,19Z)-OH(4)); PC(18:1(11Z)/22:6(5Z,8E,10Z,13Z,15E,19Z)-2OH(7S, 17S)); PC(18:1(11Z)/5-iso PGF2VI); PC(18:1(11Z)/6 keto-PGF1alpha); PC(18:1(11Z)/LTE4); PC(18:1(11Z)/PGD1); PC(18:1(11Z)/PGD2); PC(18:1(11Z)/PGE1); PC(18:1(11Z)/PGE2); PC(18:1(11Z)/PGF1alpha); PC(18:1(11Z)/PGF2alpha); PC(18:1(11Z)/PGJ2); PC(18:1(11Z)/TXB2); PC(18:1(12Z)-2OH(9,10)/14:0); PC(18:1(12Z)-2OH(9,10)/14:1(9Z)); PC(18:1(12Z)-2OH(9,10)/15:0); PC(18:1(12Z)-2OH(9,10)/16:0); PC(18:1(12Z)-2OH(9,10)/16:1(9Z)); PC(18:1(12Z)-2OH(9,10)/17:0); PC(18:1(12Z)-2OH(9,10)/18:0); PC(18:1(12Z)-2OH(9,10)/18:1(11Z)); PC(18:1(12Z)-2OH(9,10)/18:1(9Z)); PC(18:1(12Z)-2OH(9,10)/18:2(9Z,12Z)); PC(18:1(12Z)-2OH(9,10)/18:3(6Z,9Z,12Z)); PC(18:1(12Z)-2OH(9,10)/18:3(9Z,12Z,15Z)); PC(18:1(12Z)-2OH(9,10)/18:4(6Z,9Z,12Z,15Z)); PC(18:1(12Z)-2OH(9,10)/20:0); PC(18:1(12Z)-2OH(9,10)/20:1(11Z)); PC(18:1(12Z)-2OH(9,10)/20:2(11Z,14Z)); PC(18:1(12Z)-2OH(9,10)/20:3(5Z,8Z,11Z)); PC(18:1(12Z)-2OH(9,10)/20:3(8Z,11Z,14Z)); PC(18:1(12Z)-2OH(9,10)/20:4(5Z,8Z,11Z,14Z)); PC(18:1(12Z)-2OH(9,10)/20:4(8Z,11Z,14Z,17Z)); PC(18:1(12Z)-2OH(9,10)/20:5(5Z,8Z,11Z,14Z,17Z)); PC(18:1(12Z)-2OH(9,10)/22:0); PC(18:1(12Z)-2OH(9,10)/22:1(13Z)); PC(18:1(12Z)-2OH(9,10)/22:2(13Z,16Z)); PC(18:1(12Z)-2OH(9,10)/22:3(10Z,13Z,16Z)); PC(18:1(12Z)-2OH(9,10)/22:4(7Z,10Z,13Z,16Z)); PC(18:1(12Z)-2OH(9,10)/22:5(4Z,7Z,10Z,13Z,16Z)); PC(18:1(12Z)-2OH(9,10)/22:5(7Z,10Z,13Z,16Z,19Z)); PC(18:1(12Z)-2OH(9,10)/22:6(4Z,7Z,10Z,13Z,16Z,19Z)); PC(18:1(12Z)-2OH(9,10)/24:0); PC(18:1(12Z)-2OH(9,10)/24:1(15Z)); PC(18:1(12Z)-2OH(9,10)/2:0); PC(18:1(12Z)-2OH(9,10)/DiMe(11,3)); PC(18:1(12Z)-2OH(9,10)/DiMe(11,5)); PC(18:1(12Z)-2OH(9,10)/DiMe(13,5)); PC(18:1(12Z)-2OH(9,10)/DiMe(9,3)); PC(18:1(12Z)-2OH(9,10)/DiMe(9,5)); PC(18:1(12Z)-2OH(9,10)/P-16:0); PC(18:1(12Z)-2OH(9,10)/P-18:0); PC(18:1(12Z)-2OH(9,10)/P-18:1(11Z)); PC(18:1(12Z)-2OH(9,10)/P-18:1(9Z)); PC(18:1(12Z)-O(9S,10R)/14:0); PC(18:1(12Z)-O(9S,10R)/14:1(9Z)); PC(18:1(12Z)-O(9S,10R)/15:0); PC(18:1(12Z)-O(9S,10R)/16:0); PC(18:1(12Z)-O(9S,10R)/16:1(9Z)); PC(18:1(12Z)-O(9S,10R)/17:0); PC(18:1(12Z)-O(9S,10R)/18:0); PC(18:1(12Z)-O(9S,10R)/18:1(11Z)); PC(18:1(12Z)-O(9S,10R)/18:1(9Z)); PC(18:1(12Z)-O(9S,10R)/18:2(9Z,12Z)); PC(18:1(12Z)-O(9S,10R)/18:3(6Z,9Z,12Z)); PC(18:1(12Z)-O(9S,10R)/18:3(9Z,12Z,15Z)); PC(18:1(12Z)-O(9S,10R)/18:4(6Z,9Z,12Z,15Z)); PC(18:1(12Z)-O(9S,10R)/20:0); PC(18:1(12Z)-O(9S,10R)/20:1(11Z)); PC(18:1(12Z)-O(9S,10R)/20:2(11Z,14Z)); PC(18:1(12Z)-O(9S,10R)/20:3(5Z,8Z,11Z)); PC(18:1(12Z)-O(9S,10R)/20:3(8Z,11Z,14Z)); PC(18:1(12Z)-O(9S,10R)/20:4(5Z,8Z,11Z,14Z)); PC(18:1(12Z)-O(9S,10R)/20:4(8Z,11Z,14Z,17Z)); PC(18:1(12Z)-O(9S,10R)/20:5(5Z,8Z,11Z,14Z,17Z)); PC(18:1(12Z)-O(9S,10R)/22:0); PC(18:1(12Z)-O(9S,10R)/22:1(13Z)); PC(18:1(12Z)-O(9S,10R)/22:2(13Z,16Z)); PC(18:1(12Z)-O(9S,10R)/22:3(10Z,13Z,16Z)); PC(18:1(12Z)-O(9S,10R)/22:4(7Z,10Z,13Z,16Z)); PC(18:1(12Z)-O(9S,10R)/22:5(4Z,7Z,10Z,13Z,16Z)); PC(18:1(12Z)-O(9S,10R)/22:5(7Z,10Z,13Z,16Z,19Z)); PC(18:1(12Z)-O(9S,10R)/22:6(4Z,7Z,10Z,13Z,16Z,19Z)); PC(18:1(12Z)-O(9S,10R)/24:0); PC(18:1(12Z)-O(9S,10R)/24:1(15Z)); PC(18:1(12Z)-O(9S,10R)/2:0); PC(18:1(12Z)-O(9S,10R)/DiMe(11,3)); PC(18:1(12Z)-O(9S,10R)/DiMe(11,5)); PC(18:1(12Z)-O(9S,10R)/DiMe(13,5)); PC(18:1(12Z)-O(9S,10R)/DiMe(9,3)); PC(18:1(12Z)-O(9S,10R)/DiMe(9,5)); PC(18:1(12Z)-O(9S,10R)/P-16:0); PC(18:1(12Z)-O(9S,10R)/P-18:0); PC(18:1(12Z)-O(9S,10R)/P-18:1(11Z)); PC(18:1(12Z)-O(9S,10R)/P-18:1(9Z)); PC(18:1(6Z)/0:0); PC(18:1(9Z)-O(12,13)/14:0); PC(18:1(9Z)-O(12,13)/14:1(9Z)); PC(18:1(9Z)-O(12,13)/15:0); PC(18:1(9Z)-O(12,13)/16:0); PC(18:1(9Z)-O(12,13)/16:1(9Z)); PC(18:1(9Z)-O(12,13)/17:0); PC(18:1(9Z)-O(12,13)/18:0); PC(18:1(9Z)-O(12,13)/18:1(11Z)); PC(18:1(9Z)-O(12,13)/18:1(9Z)); PC(18:1(9Z)-O(12,13)/18:2(9Z,12Z)); PC(18:1(9Z)-O(12,13)/18:3(6Z,9Z,12Z)); PC(18:1(9Z)-O(12,13)/18:3(9Z,12Z,15Z)); PC(18:1(9Z)-O(12,13)/18:4(6Z,9Z,12Z,15Z)); PC(18:1(9Z)-O(12,13)/20:0); PC(18:1(9Z)-O(12,13)/20:1(11Z)); PC(18:1(9Z)-O(12,13)/20:2(11Z,14Z)); PC(18:1(9Z)-O(12,13)/20:3(5Z,8Z,11Z)); PC(18:1(9Z)-O(12,13)/20:3(8Z,11Z,14Z)); PC(18:1(9Z)-O(12,13)/20:4(5Z,8Z,11Z,14Z)); PC(18:1(9Z)-O(12,13)/20:4(8Z,11Z,14Z,17Z)); PC(18:1(9Z)-O(12,13)/20:5(5Z,8Z,11Z,14Z,17Z)); PC(18:1(9Z)-O(12,13)/22:0); PC(18:1(9Z)-O(12,13)/22:1(13Z)); PC(18:1(9Z)-O(12,13)/22:2(13Z,16Z)); PC(18:1(9Z)-O(12,13)/22:3(10Z,13Z,16Z)); PC(18:1(9Z)-O(12,13)/22:4(7Z,10Z,13Z,16Z)); PC(18:1(9Z)-O(12,13)/22:5(4Z,7Z,10Z,13Z,16Z)); PC(18:1(9Z)-O(12,13)/22:5(7Z,10Z,13Z,16Z,19Z)); PC(18:1(9Z)-O(12,13)/22:6(4Z,7Z,10Z,13Z,16Z,19Z)); PC(18:1(9Z)-O(12,13)/24:0); PC(18:1(9Z)-O(12,13)/24:1(15Z)); PC(18:1(9Z)-O(12,13)/2:0); PC(18:1(9Z)-O(12,13)/DiMe(11,3)); PC(18:1(9Z)-O(12,13)/DiMe(11,5)); PC(18:1(9Z)-O(12,13)/DiMe(13,5)); PC(18:1(9Z)-O(12,13)/DiMe(9,3)); PC(18:1(9Z)-O(12,13)/DiMe(9,5)); PC(18:1(9Z)-O(12,13)/P-16:0); PC(18:1(9Z)-O(12,13)/P-18:0); PC(18:1(9Z)-O(12,13)/P-18:1(11Z)); PC(18:1(9Z)-O(12,13)/P-18:1(9Z)); PC(18:1(9Z)/17:0); PC(18:1(9Z)/18:1(12Z)-2OH(9,10)); PC(18:1(9Z)/18:1(12Z)-O(9S,10R)); PC(18:1(9Z)/18:1(9Z)-O(12,13)); PC(18:1(9Z)/18:2(10E,12Z)+=O(9)); PC(18:1(9Z)/18:2(6Z,9Z)); PC(18:1(9Z)/18:2(9Z,11E)+=O(13)); PC(18:1(9Z)/18:3(10,12,15)-OH(9)); PC(18:1(9Z)/18:3(9,11,15)-OH(13)); PC(18:1(9Z)/20:3(5Z,11Z,14Z)-O(8,9)); PC(18:1(9Z)/20:3(5Z,8Z,11Z)-O(14R,15S)); PC(18:1(9Z)/20:3(5Z,8Z,14Z)-O(11S,12R)); PC(18:1(9Z)/20:3(6,8,11)-OH(5)); PC(18:1(9Z)/20:3(8Z,11Z,14Z)-2OH(5,6)); PC(18:1(9Z)/20:3(8Z,11Z,14Z)-O(5,6)); PC(18:1(9Z)/20:4(5E,8Z,12Z,14Z)-OH(11R)); PC(18:1(9Z)/20:4(5Z,7E,11Z,14Z)-OH(9)); PC(18:1(9Z)/20:4(5Z,8Z,10E,14Z)-OH(12S)); PC(18:1(9Z)/20:4(5Z,8Z,11Z,13E)+=O(15)); PC(18:1(9Z)/20:4(5Z,8Z,11Z,13E)-OH(15S)); PC(18:1(9Z)/20:4(5Z,8Z,11Z,14Z)-OH(16R)); PC(18:1(9Z)/20:4(5Z,8Z,11Z,14Z)-OH(17)); PC(18:1(9Z)/20:4(5Z,8Z,11Z,14Z)-OH(18R)); PC(18:1(9Z)/20:4(5Z,8Z,11Z,14Z)-OH(19S)); PC(18:1(9Z)/20:4(5Z,8Z,11Z,14Z)-OH(20)); PC(18:1(9Z)/20:4(6E,8Z,11Z,13E)-2OH(5S,15S)); PC(18:1(9Z)/20:4(6E,8Z,11Z,14Z)+=O(5)); PC(18:1(9Z)/20:4(6E,8Z,11Z,14Z)-OH(5S)); PC(18:1(9Z)/20:4(6Z,8E,10E,14Z)-2OH(5S,12R)); PC(18:1(9Z)/20:4(7E,9E,11Z,13E)-3OH(5S,6R,15S)); PC(18:1(9Z)/20:4(8Z,11Z,14Z,17Z)-2OH(5S,6R)); PC(18:1(9Z)/20:5(5Z,8Z,10E,14Z,17Z)-OH(12)); PC(18:1(9Z)/20:5(5Z,8Z,11Z,14Z,16E)-OH(18)); PC(18:1(9Z)/20:5(5Z,8Z,11Z,14Z,16E)-OH(18R)); PC(18:1(9Z)/20:5(6E,8Z,11Z,14Z,17Z)-OH(5)); PC(18:1(9Z)/20:5(7Z,9Z,11E,13E,17Z)-3OH(5,6,15)); PC(18:1(9Z)/22:5(4Z,7Z,10Z,13Z,19Z)-O(16,17)); PC(18:1(9Z)/22:6(4Z,7Z,10Z,12E,16Z,19Z)-OH(14)); PC(18:1(9Z)/22:6(4Z,7Z,10Z,13E,15E,19Z)-OH(17)); PC(18:1(9Z)/22:6(4Z,7Z,11E,13Z,15E,19Z)-2OH(10S,17)); PC(18:1(9Z)/22:6(4Z,8Z,10Z,13Z,16Z,19Z)-OH(7)); PC(18:1(9Z)/22:6(5Z,7Z,10Z,13Z,16Z,19Z)-OH(4)); PC(18:1(9Z)/22:6(5Z,8E,10Z,13Z,15E,19Z)-2OH(7S, 17S)); PC(18:1(9Z)/5-iso PGF2VI); PC(18:1(9Z)/6 keto-PGF1alpha); PC(18:1(9Z)/LTE4); PC(18:1(9Z)/PGD1); PC(18:1(9Z)/PGD2); PC(18:1(9Z)/PGE1); PC(18:1(9Z)/PGE2); PC(18:1(9Z)/PGF1alpha); PC(18:1(9Z)/PGF2alpha); PC(18:1(9Z)/PGJ2); PC(18:1(9Z)/TXB2); PC(18:2(10E,12Z)+=O(9)/14:0); PC(18:2(10E,12Z)+=O(9)/14:1(9Z)); PC(18:2(10E,12Z)+=O(9)/15:0); PC(18:2(10E,12Z)+=O(9)/16:0); PC(18:2(10E,12Z)+=O(9)/16:1(9Z)); PC(18:2(10E,12Z)+=O(9)/17:0); PC(18:2(10E,12Z)+=O(9)/18:0); PC(18:2(10E,12Z)+=O(9)/18:1(11Z)); PC(18:2(10E,12Z)+=O(9)/18:1(9Z)); PC(18:2(10E,12Z)+=O(9)/18:2(9Z,12Z)); PC(18:2(10E,12Z)+=O(9)/18:3(6Z,9Z,12Z)); PC(18:2(10E,12Z)+=O(9)/18:3(9Z,12Z,15Z)); PC(18:2(10E,12Z)+=O(9)/18:4(6Z,9Z,12Z,15Z)); PC(18:2(10E,12Z)+=O(9)/20:0); PC(18:2(10E,12Z)+=O(9)/20:1(11Z)); PC(18:2(10E,12Z)+=O(9)/20:2(11Z,14Z)); PC(18:2(10E,12Z)+=O(9)/20:3(5Z,8Z,11Z)); PC(18:2(10E,12Z)+=O(9)/20:3(8Z,11Z,14Z)); PC(18:2(10E,12Z)+=O(9)/20:4(5Z,8Z,11Z,14Z)); PC(18:2(10E,12Z)+=O(9)/20:4(8Z,11Z,14Z,17Z)); PC(18:2(10E,12Z)+=O(9)/20:5(5Z,8Z,11Z,14Z,17Z)); PC(18:2(10E,12Z)+=O(9)/22:0); PC(18:2(10E,12Z)+=O(9)/22:1(13Z)); PC(18:2(10E,12Z)+=O(9)/22:2(13Z,16Z)); PC(18:2(10E,12Z)+=O(9)/22:3(10Z,13Z,16Z)); PC(18:2(10E,12Z)+=O(9)/22:4(7Z,10Z,13Z,16Z)); PC(18:2(10E,12Z)+=O(9)/22:5(4Z,7Z,10Z,13Z,16Z)); PC(18:2(10E,12Z)+=O(9)/22:5(7Z,10Z,13Z,16Z,19Z)); PC(18:2(10E,12Z)+=O(9)/22:6(4Z,7Z,10Z,13Z,16Z,19Z)); PC(18:2(10E,12Z)+=O(9)/24:0); PC(18:2(10E,12Z)+=O(9)/24:1(15Z)); PC(18:2(10E,12Z)+=O(9)/2:0); PC(18:2(10E,12Z)+=O(9)/DiMe(11,3)); PC(18:2(10E,12Z)+=O(9)/DiMe(11,5)); PC(18:2(10E,12Z)+=O(9)/DiMe(13,5)); PC(18:2(10E,12Z)+=O(9)/DiMe(9,3)); PC(18:2(10E,12Z)+=O(9)/DiMe(9,5)); PC(18:2(10E,12Z)+=O(9)/P-16:0); PC(18:2(10E,12Z)+=O(9)/P-18:0); PC(18:2(10E,12Z)+=O(9)/P-18:1(11Z)); PC(18:2(10E,12Z)+=O(9)/P-18:1(9Z)); PC(18:2(9Z,11E)+=O(13)/14:0); PC(18:2(9Z,11E)+=O(13)/14:1(9Z)); PC(18:2(9Z,11E)+=O(13)/15:0); PC(18:2(9Z,11E)+=O(13)/16:0); PC(18:2(9Z,11E)+=O(13)/16:1(9Z)); PC(18:2(9Z,11E)+=O(13)/17:0); PC(18:2(9Z,11E)+=O(13)/18:0); PC(18:2(9Z,11E)+=O(13)/18:1(11Z)); PC(18:2(9Z,11E)+=O(13)/18:1(9Z)); PC(18:2(9Z,11E)+=O(13)/18:2(9Z,12Z)); PC(18:2(9Z,11E)+=O(13)/18:3(6Z,9Z,12Z)); PC(18:2(9Z,11E)+=O(13)/18:3(9Z,12Z,15Z))

Protein: Phospholipase D3 (gene PLD3, UniProt Q8IV08, HMDBP07291, locus 19q13.2); also called Choline phosphatase 3, HindIII K4L homolog, Hu-K4, PLD 3, Phosphatidylcholine-hydrolyzing phospholipase D3 (part 4 of 11)